One subsystem of AGORA2 Escherichia coli CFT073, a genome-scale metabolic model of Escherichia coli CFT073, version 2.01: 574 reactions and 107 genes.

1. Demand for ATP, Cytosolic
   ATP + Water → ADP + proton + hydrogenphosphate  (cytosol)

2. DNA replication
   → DNA replication  (cytosol)
   Genes: (C_RS21795 or WP_001298010.1) and unknown gene and (WP_000761835.1 or C_RS18150 or WP_000918851.1) and (C_RS08150 or WP_001304419.1) and C_RS02710 and (WP_001281253.1 or C_RS13155) and C_RS01020 and C_RS22365 and C_RS17855 and C_RS06425 and unknown gene and (C_RS23900 or WP_000126698.1) and unknown genes and C_RS23100 and C_RS03400 and unknown genes and C_RS21805 and unknown gene and C_RS13995 and C_RS17940 and unknown gene

3. Protein biosynthesis
   → Protein biosynthesis  (cytosol)
   Genes: C_RS18145 and C_RS10010 and unknown gene and C_RS02965 and C_RS18890 and C_RS12535 and C_RS20690 and unknown gene and C_RS19480 and C_RS19280 and unknown gene and C_RS09985 and (C_RS23105 or C_RS01875) and C_RS09585 and C_RS19285 and C_RS19335 and C_RS19255 and C_RS23395 and C_RS09995 and C_RS05050 and C_RS21815 and C_RS18885 and C_RS10850 and C_RS19330 and C_RS18600 and C_RS19315 and C_RS19350 and (C_RS16485 or C_RS24305) and C_RS19265 and C_RS00120 and unknown gene and C_RS00135 and C_RS21055 and C_RS24985 and C_RS19340 and C_RS23390 and C_RS23400 and C_RS18705 and C_RS06375 and C_RS03410 and C_RS19345 and C_RS10000 and C_RS19380 and (C_RS19210 or WP_000004425.1) and C_RS19310 and C_RS19675 and C_RS19365 and C_RS19290 and C_RS00945 and C_RS10800 and C_RS19375 and C_RS14870 and C_RS19320 and C_RS18700 and C_RS19260 and C_RS14425 and C_RS19245 and C_RS04875 and C_RS19325 and C_RS24995 and unknown genes and C_RS19485 and C_RS19370 and C_RS25000 and C_RS14885 and C_RS25295 and C_RS13930 and C_RS20685 and C_RS01040 and C_RS19355 and (C_RS19270 or C_RS01870) and C_RS19305 and C_RS21050 and C_RS19295 and C_RS19360 and C_RS19300

4. RNA transcription
   → RNA transcription  (cytosol)
   Genes: C_RS14670 and (C_RS21820 or WP_000239729.1) and C_RS13605 and unknown gene and C_RS18100 and unknown gene and C_RS14875 and C_RS19250 and unknown gene and C_RS23405 and unknown gene and (C_RS18620 or WP_001031057.1) and C_RS23410

Boundary reactions, cytosol, leaves the system: 4-Hydroxy-benzyl alcohol; 5-deoxyribose; 5-Methylthio-D-ribose; S-Adenosyl-4-methylthio-2-oxobutanoate; glycolaldehyde; Hydroquinone; Sodium; Biotin; 5-Deoxyadenosine; glycine betaine; KDO(2)-lipid IV(A) with laurate; [ThiS protein].

Boundary reactions, cytosol, both ways: 4,5-dihydroxy-2,3-pentanedione; Produced biomass; 5,6-Dimethylbenzimidazole; Sulfur; Thiocarboxy-[ThiS protein].

Boundary reactions, extracellular space, both ways: 1,5-Diaminopentane; 1-hydroxy S-ibuprofen; 1-hydroxy S-ibuprofen-glucuronide; 1-OH-midazolam-glucuronide; 1-OH-midazolam; 2-Dehydro-3-deoxy-D-gluconate; 2-Demethylmenaquinone 8; 2-hydroxy-atorvastatin-acid / ortho-hydroxy-atorvastatin acid; 2-hydroxy-atorvastatin-acyl-glucuronide; 2-hydroxy-atorvastatin-lactone / ortho-hydroxy-atorvastatin lactone; 2-hydroxy-atorvastatin-lactone-glucuronide; 2-hydroxy-S-ibuprofen; 2-hydroxy S-ibuprofen-glucuronide; 2-Hydroxyphenylacetate; 2-Oxobutanoate; 2-Hydroxycarbamazepine; 2-Hydroxy Carbamazepine Glucuronide; 2-Hydroxymetronidazole; 2-Hydroxymetronidazole Glucuronide; 3-hydroxy S-ibuprofen; 3-hydroxy S-ibuprofen-glucuronide; 3-methoxy-acetaminophen; 3-Hydroxycarbamazepine; 3-Hydroxy Carbamazepine Glucuronide; 3-Hydroxydesloratadine; 3-Hydroxydesloratadine Glucuronide; 3-Hydroxy N-Desethylamiodarone (3-Hydroxy_MDEA) (M8); 3-Hydroxy N-Desethylamiodarone Glucuronide (3-Hydroxy_MDEA_Glc) (M15); 3-Hydroxymorphinan; 3-Hydroxymorphinan O-Glucuronide; 4-Aminobutanoate; 4-Aminobenzoate; 4-Dehydroxytempol; 4-Dehydroxytempol 1-O-Glucuronide; 4-OH-midazolam-glucuronide; 4-Hydroxydiclofenac; 4-Hydroxydiclofenac Glucuronide; 4-Hydroxybenzyl Ketoprofen; 4-Hydroxybenzyl Ketoprofen Glucuronide; 4-Hydroxy Levamisole (M1); 4-Hydroxy Levamisole Glucuronide; 4-Hydroxymethamphetamine; 4-Hydroxymethamphetamine Glucuronide; 4-Hydroxypropanolol; 4-Hydroxypropranolol Glucuronide; 4-Hydroxytriazolam; 4-Hydroxy Triazolam Glucuronide; 4-Hydroxyvoriconazole; 4-Hydroxyvoriconazole Glucuronide; 4-OH-midazolam; 5-Aminosalicylic Acid (Mesalamine); 5-Fluorouracil; 5-Methylthioadenosine; 5-Methyltetrahydrofolate; 5-Hydroxy-Sulfapyridine; 5-Hydroxy-Sulfapyridine-O-Glucuronide; 5-hydroxy-fluvastatin; 5-hydroxy-fluvastatin-glucuronide; 6-beta-OH-gliclazide; 6-beta-OH-gliclazide-glucuronide; 6-hydroxy-fluvastatin; 6-hydroxy-fluvastatin-glucuronide; 7-beta-OH-gliclazide; 7-beta-OH-gliclazide-glucuronide; 7-Dehydrochenodeoxycholate; 3alpha,12alpha-Dihydroxy-7-oxo-5beta-cholanate; 7-hydroxy-Efavirenz; 7-hydroxy-Efavirenz Glucuronide; 8,14-Dihydroxyefavirenz; 8,14-Dihydroxyefavirenz Glucuronide; 8-hydroxy-Efavirenz; 8-hydroxy-Efavirenz Glucuronide; chenodeoxycholate; L-cysteate(1-); N-Hydroxylated Phenacetin; N-Hydroxylated Phenacetin Glucuronide; R-6-Hydroxywarfarin; R-6-Hydroxywarfarin Glucuronate; R-7-Hydroxywarfarin; R-7-Hydroxy Warfarin Glucuronate; R-8-Hydroxywarfarin; R-8-Hydroxywarfarin Glucuronate; S-4-Hydroxywarfarin; S-4-Hydroxywarfarin Glucuronate; S-6-Hydroxywarfarin; S-6-Hydroxywarfarin Glucuronate; Acetate; N-Acetyl-5-Aminosalicylic Acid; Acetyl 4-Aminobenzoylglycine; Acetyl 4-Aminobenzoylglycine Glucuronide; Acetoacetate; Acetaldehyde; N-acetyl-D-glucosamine; N-Acetylisoniazid; acetaminophen/ paracetamol; Acetaminophen Glucuronide; Acetaminophen glucuronide; Adenosine; Adenosylcobalamin; 2-Oxoglutarate; D-alanine; L-alanine; L-alanyl-L-aspartate; L-alanyl-L-glutamine; L-alanyl-L-glutamate; L-alanylglycine; L-alanyl-L-histidine; L-alanyl-L-leucine; L-alanyl-L-threonine; Allantoin; 4-Hydroxyalprazolam; 4-Hydroxyalprazolam Glucuronide; Alpha-Hydroxyalprazolam; Alpha-Hydroxyalprazolam Glucuronide; Desmethylalfentanil (AM14); Desmethylalfentanil Glucuronide (AM14 Glucuronide); AM1c (cyclosporine); AM1c-glucuronide (cyclosporine); N-(4-Hydroxyphenyl)Propanamide (AM5); N-(4-Hydroxyphenyl)Propanamide Glucuronide (AM5 Glucuronide); Desmethylnoralfentanil (AM6); Desmethylnoralfentanil Glucuronide (AM6 Glucuronide); Amiodarone; Carboxylamiodarone (M12); Carboxylamiodarone Glucuronide (M19); Amiodarone Glucuronide (M16); 4-Aminobenzoylglycine; 4-Aminobenzoylglycine Glucuronide; Oxidation Product Of M3 M6; Amantadine M6 Glucuronide; L-arabinose; Arbutin; L-arginine; L-asparagine; L-aspartate; atorvastatin-acid; atorvastatin-acyl-glucuronide / G2; atorvastatin-ether-glucuronide -G1; atorvastatin-lactone; atorvastatin-lactone-ether-glucuronide / G3; (Bis-(P-Hydroxyphenyl)-Pyridyl-2-Methane; Bis-(P-Hydroxy-Phenyl)-Pyridyl-2-Methane Glucuronide; BILR 355; BILR M10; BILR M12; BILR M14; BILR M15; BILR M16; BILR M7; Bosentan.

Boundary reactions, extracellular space, both ways: Bosentan Glucuronide; Biotin; Butyrate; butanesulfonate; benzoate; Benzoic Acid Glucuronide; Benzamide; calcium(2+); S-carboxy ibuprofen; S-carboxy ibuprofen glucuronide; Cob(I)alamin; Cob(II)alamin; Carbamazepine; Carbamazepine Glucuronide; Cadmium; CD6168; CD6168 Glucuronide; cellobiose; L-cysteinylglycine; Chloramphenicol; Chloramphenicol 3-Glucuronide; Choline; Cholate; Citrate; Chloride; Celecoxib; Carboxycelecoxib; Carboxycelecoxib Glucuronide; Celecoxib Glucuronide; Clopidogrel Carboxylic Acid; Clopidogrel Acyl-Beta-D-Glucuronide; Carbon dioxide; Co2+; L-Carnitine; cerivastatin-M1; cerivastatin-M23; cytosine; crotonobetaine; Cu2+; cerivastatin-M1-glucuronide; cerivastatin-M23-glucuronide; Cytidine; Deaminated Amiodarone (M5); Deaminated Amiodarone Glucuronide (M14); 2-deoxyadenosine; Diclofenac; Diclofenac Acyl Glucuronide; deoxycholic acid; Deoxycytidine; Di-N-Desethylamiodarone (DDEA); Di-N-Desethylamiodarone Glucuronide Conjugate (DDEA_Glc); Desmethylastemizole; Desmethylastemozole Glucuronide; Gemcitabine; 2,2-Difluorodeoxyuridine; glycochenodeoxycholate; Deoxyguanosine; 5,6-Dihydro-5-fluorouracil; Digoxin; Digoxin 16-Glucuronide; Deoxyinosine; Deleobuvir; Deleobuvir Glucuronide; Dimethylamine; Dimethyl sulfide; Dimethyl sulfoxide; 5-O-Desmethyl Donepezil; 6-O-Desmethyldonepezil; Donepezil Metabolite M11; Donepezil Metabolite M12; Donepezil Metabolite M13; Donepezil Metabolite M14; Donepezil Metabolite M9; Etravarine Dihydroxylated (M4, M5, M6); Etravarine Dihydroxylated Glucuronide; Dihydroxyvoriconazole; Dihydroxyvoriconazole Glucuronide; 2-deoxy-D-ribose; Deoxyuridine; Dextrorphan; Dextrorphan O-Glucuronide; Efavirenz; Efavirenz Glucuronide; Eltrombopag; Eltrombopag Glucuronide (M2); Eltrombopag M3 (Glucuronide Conjugate); Eltrombopag M4 (Glucuronide Conjugate); Estradiol c; 17beta-estradiol 3-glucosiduronic acid; Estriol c; 16-Glucuronide-estriol; Estrone cytosol; estrone 3-glucosiduronic acid; Ethanolamine; ethanesulfonate; Ethanol; Ezetimibe; Ezetimibe Glucuronide; formaldehyde; 5-Fluorocytosine; Fe2+; Fe3+; Ferrichrome; Folate; Formate; D-Fructose; D-Fructuronate; L-Fucose 1-phosphate; Fumarate; fluvastatin; fluvstatin-glucuronide; des-isopropyl-dihydro-fluvastatin-tetranor; des-isopropyl-dihydro-fluvastatin-tetranor-glucuronide; D-Glucose 6-phosphate; D-Galactose; D-Galactarate; D-Galactonate; galactitol; D-Galacturonate; D-Glucosamine; gamma-butyrobetaine; glycocholate; glucuronide-conjugate of 3-methoxy-acetaminophen; D-glucose; D-gluconate; D-glucarate(2-); D-glucuronate; L-glutamine; Galantamine; Galantamine Glucuronide; L-glutamate; Glycine; Glycyl-L-asparagine; Glycyl-L-aspartate; glycine betaine; Glycerol; Glycerol 3-phosphate; glycolate; Gly-Cys; Glycyl-L-glutamine; Glycyl-L-glutamate; Glycylleucine; Glycyl-L-methionine; Glycylphenylalanine; Glycylproline; Glycyl-L-tyrosine; Gemfibrozil; Gemfibrozil 1-O-Beta-Glucuronide; Gemfibrozil M1 (4-Ring Hydroxylated Metabolite); Gemfibrozil M2 (Benzyl Alcohol Metabolite).

Boundary reactions, extracellular space, both ways: Gemfibrozil M3 (Benzoic Acid Metabolite); M3 Glucuronide; M2 Glucuronide; M1 Glucuronide; Guanosine; glucuronide-thiomethyl-acetaminophen conjugate; proton; Hydrogen; Water; Hydrogen sulfide; Hexadecanoate (n-C16:0); hexanesulfonate; Hg2+; L-histidine; Hesperetin; Hesperetin 3,7-Diglucuronide; Hesperetin 3-O-Glucuronide (Aglycone Of Hesperidin); Hesperetin 3-O-Sulfate; Hesperetin 3-O-Glucuronide 7-Sulfate; Hesperetin 7-O-Glucuronide (Aglycone Of Hesperidin); Hesperetin 7-O-Sulfate; Hesperetin 7-O-Glucuronide 3-Sulfate; Hypoxanthine; ibuprofen-S; ibuprofen acyl glucuronide; L-Idonate; L-isoleucine; Indomethacin; Indomethacin Glucuronide; indole-3-acetate; Indole; Inosine; Indinavir; Indanyl Glucuronide M1; Isethionic acid; Isoniazid; Isosorbide 5-Mononitrate; Isosorbide 5-Mononitrate 2-Beta-D-Glucuronide; potassium; Ketoprofen (2-(3-Benzoylphenyl)Propionic Acid); Ketoprofen Glucuronide; D-lactate; L-lactate; Lactulose; Lactose; L-leucine; Losartan-E3174/ losartan-M6; Losartan; Losartan-N1-glucuronide; Losartan-M4 (glucuronide derivative); Losartan-N2-glucuronide / Losartan-M7; L-lysine; L-malate; Maltose; Maltohexaose; maltotriose; D-Mannose; D-Mannose 6-phosphate; mannotriose (beta-1,4); Midazolam; Midazolam Glucuronide; Midazolam-Glucuronide; methanol; D-Methionine; L-methionine; L-methionyl-L-alanine; L-methionine-R-sulfoxide; L-Methionine Sulfoxide; magnesium; Misonidazole; Misonidazole Glucuronide; Mn2+; D-Mannitol; 3-(n-Morpholino)Propanesulfonic Acid; Menaquinone 7; Menaquinone 8; Morphine; Morphine 3-Glucuronide; Morphine 6-Glucuronide; methanesulfonate; Metronidazole; Metronidazole Beta-D-Glucuronide; Sodium; Nicotinate; Nicotinamide; Ammonium; NMN; Nitrite; Nitrate; Nisoldipine (M5); Nisoldipine (M5) Glucuronide; Norverapamil; Norverapamil Glucuronide; O2; octadecanoate (n-C18:0); O-Desmethylepigalantamine; O-Desmethylepigalantamine Glucuronide; O-Desmethylgalantamine; O-Desmethylgalantamine Glucuronide; Etravarine Monohydroxylated (M1, M2, M3); Etravarine Monohydroxylated Glucuronide (M7); P-Hydroxyphenobarbital; Phenobarbital O-Glucuronide; Ornithine; oxalate(2-); phenylacetate; Lead; p-Cresol; L-phenylalanine; Protoheme; p-hydroxyphenylpropionic acid; 3-(3-Hydroxyphenyl)Propionate Glucuronide; Phenacetin Glucuronide; hydrogenphosphate; Pimelate; (R)-Pantothenate; Propionate; Diphosphate; Phenylpropanoate; L-proline; Probenecid; Probenecid Acyl Beta-D-Glucuronide; Prontosil; Prontosil Glucuronide; Propranolol; Propranolol Glucuronide; Paroxetine Mi; Paroxetine Mii; Paroxetine Mii Glucuronide; Paroxetine Mi Glucuronide; Putrescine; pitavastatin; pitavastatin-glucuronide; pravastatin; pravastatin glucuronide; Pyridoxamine; Pyridoxal; Pyridoxine; R406; Lactam N-Glucuronide Of R406; R529; Glucuronide R529; R788 (Fostamatinib); Regorafenib; regorafenib-N-ß-glucuronide; Repaglinide; Repaglinide Acyl-Beta-D-Glucuronide; D-ribose; Riboflavin; L-Rhamnose.

Boundary reactions, extracellular space, both ways: SKF 104557 (N-Despropyl Ropinirole); SKF 104557 Carbamyl Glucuronide; SKF 96990; SKF 96990 Glucuronide; Hydroxy Ropinirole; SKF 89124 Glucuronide; rosuvastatin; rosuvastatin-glucuronide; Salicin; Sb-611855 (Intermediate Of M3); Sb_Y (Intermediate Of M4); D-glucitol; SCH 488128; SCH 57871; SCH 57871 Glucuronide; selenate; selenite; D-serine; L-serine; Nw 1689 (N-Dealkylated Safinamide); Nw 1689 Acyl Glucuronide; Sulfathiazole; Sulfathiazole Glucuronide; Siroheme; simvastatin-acyl-glucuronide; 2-Sulfamoylacetylphenol; 2-Sulfamoylacetylphenol Glucuronide; simvastatin dihydroxy acid form; SN-38; SN38 glucuronide; sulfate; Spermidine; Sulfinpyrazone; Sulfinpyrazone Glucuronide; Sulfinpyrazone Sulfone; Sulfinpyrazone Sulfone Glucuronide; Sitagliptin; Sitagliptin M3 (Ether Glucuronide Conjugate Of A Hydroxylated Derivative); Sitagliptin M4 (N-Carbomyl Glucuronide Conjugate); Stachyose; Succinate; Sucrose; sulfoacetate; D-Tagaturonate; N-(2-Methyl-3-Chlorophenyl)-Anthranilic Acid; Taurine; taurocholate; taurochenodeoxycholate; Taurodeoxycholic acid; Troglitazone; Troglitazone Glucuronide; 5,6,7,8-Tetrahydrofolate; Thiamin; L-threonine; thiomethyl-sulphoxide-conjugate-acetaminophen; Thymidine; Tolfenamic Acid; Tolfenamic Acid 1A; Tolfenamic Acid 1B; Tolfenamic Acid 1X; Tolfenamic Acid 2; Tolfenamic Acid 2A; Tolfenamic Acid 3; Tolfenamic Acid 4; N-(2-Hydroxymethyl-3-Chlorophenyl)-Anthranilic Acid; N-(2-Hydroxymethyl-3-Chloro-4-Hydroxyphenyl)-Anthranilic Acid; N-(2-Formyl-3-Chlorophenyl) Anthranilic Acid; N-(2-Methyl-3- Chloro-4-Hydroxyphenyl)-Anthranilic Acid; Tolfenamic Acid M4A; N-(2-Methyl-3-Chloro-5-Hydroxyphenyl)-Anthranilic Acid; Tolfenamic Acid M5A; Tolfenamic Acid M5B; N-(2-Carboxy-3-Chlorophenyl)-Anthranilic Acid; N-(2-Methyl-3-Chloro-4-Metoxyphenyl)-Anthranilic Acid; Telmisartan; Telmisartan Glucuronide; trimethylamine; thiomethyl-conjugate-acetaminophen; Trimethylamine N-oxide; Tolcapone; Tolcapone N-Acetyl Amino Metabolite; Tolcapone N-Acetyl Amino Glucuronide; Tolcapone Amine Derivative; Tolcapone Amine Glucuronide; Tolcapone 3-Beta-D-Glucuronide; Tempol 1-O-Glucuronide And 4-O-Glucoside; Tempol 4-O-Glucoside; Tempol 4-O-Glucuronide; Tempol Hydroxylamine; Trehalose; L-tryptophan; thiomethyl-sulphoxide-acetaminophen-glucuronide; thiosulfate(2-); tetradecanoate (n-C14:0); L-tyrosine; uracil; Urea; Uridine; L-valine; Xanthine; xanthosine; aldehydo-D-xylose; Zinc.

Subsystem: Exchange/demand reaction